EMBL GEMs Bacillus simplex SH B26: Amino acids and related molecules
Organism: Bacillus simplex SH B26
27 reactions and 25 genes.
The model file names no subsystems; reactions are grouped by the subsystem or pathway that their identifiers have in BiGG, VMH, KEGG or MetaCyc, so a group may be only a fragment of its pathway.

1. Acetylornithine deacetylase (ACODA_1), EC 3.5.1.14, 3.5.1.16
   N2-Acetyl-L-ornithine + H2O -> Acetate + L Ornithine  (cytosol)
   Genes: WP_061462513.1

2. N6 acetyl LL 2 6 diaminoheptanedioate amidohydrolase (ADPDA)
   H2O + N6 Acetyl LL 2 6 diaminopimelate <-> LL-2,6-Diaminoheptanedioate + Acetate  (cytosol)
   Genes: WP_061462258.1

3. Ornithine carbamoyltransferase (OCBT_1), EC 2.1.3.3
   Carbamoyl phosphate + L Ornithine <-> L-Citrulline + H+ + Phosphate  (cytosol)
   Genes: WP_061465999.1

4. Ornithine transaminase (ORNTA_1), EC 2.6.1.13
   2-Oxoglutarate + L Ornithine -> L-Glutamate + L-Glutamate 5-semialdehyde  (cytosol)
   Genes: WP_061464523.1

5. Acetyl L L diaminopimelate aminotransferase (APTA1i)
   L-Glutamate + N Acetyl L 2 amino 6 oxopimelate -> 2-Oxoglutarate + N6 Acetyl LL 2 6 diaminopimelate  (cytosol)
   Genes: WP_061462239.1

6. Histidinol phosphate transaminase (HSTPTr), EC 2.6.1.9
   L-Glutamate + 3-(Imidazol-4-yl)-2-oxopropyl phosphate -> 2-Oxoglutarate + H+ + L-Histidinol phosphate  (cytosol)
   Genes: WP_061463871.1 or WP_061465565.1

7. Ornithine transacetylase (ORNTAC_1), EC 2.3.1.35
   N2-Acetyl-L-ornithine + L-Glutamate <-> N-Acetyl-L-glutamate + L Ornithine  (cytosol)
   Genes: WP_061462076.1

8. Tetrahydrodipicolinate acetyltransferase (APATi), EC 2.3.1.-, 2.3.1.89
   Acetyl-CoA + H2O + 2,3,4,5-Tetrahydrodipicolinate -> CoA + N Acetyl L 2 amino 6 oxopimelate  (cytosol)
   Genes: WP_061462257.1

9. Arginase (ARGN_1), EC 3.5.3.1
   L-Arginine + H2O -> Urea + L Ornithine  (cytosol)
   Genes: WP_061463155.1

10. Dihydroxy acid dehydratase  2 3 dihydroxy 3 methylpentanoate (DHAD3)
   (R)-2,3-Dihydroxy-3-methylpentanoate -> H2O + R 2 Oxo 3 methylpentanoate  (cytosol)
   Genes: WP_081109010.1

11. Isoleucine dehydrogenase (ILEDHr), EC 1.4.1.20, 1.4.1.9
   H2O + L-Isoleucine + NAD+ <-> H+ + NADH + Ammonium + R 2 Oxo 3 methylpentanoate  (cytosol)
   Genes: WP_061463985.1

12. 2 3 diketo 5 methylthiopentyl 1 phosphate enolase (DM1PE), EC 3.1.3.77, 5.3.2.5
   2,3-diketo-5-methylthio-1-phosphopentane <-> H+ + 2 hydroxy 3 keto 5 methylthiopentenyl 1 phosphate  (cytosol)
   Genes: WP_061463579.1

13. 2 hydroxy 3 keto 5 methylthiopentenyl 1 phosphate phophatase (HKM1PP)
   H2O + 2 hydroxy 3 keto 5 methylthiopentenyl 1 phosphate -> H+ + Phosphate + 1 2 dihydroxy 3 keto 5 methylthiopentene  (cytosol)
   Genes: WP_061463578.1

14. Gamma glutamyltransferase (GGTAe2), EC 3.4.19, 3.4.19.13
   Reduced glutathione + H2O <-> Cys-Gly + L-Glutamate  (extracellular space)
   Genes: WP_081108836.1

15. 3 hydroxyisobutyrate dehydrogenase (HIBD)
   NAD+ + 3-Hydroxy-2-methylpropanoate -> H+ + NADH + 2R 2 Methyl 3 oxopropanoate  (cytosol)

16. Imidazole glycerol 3 phosphate synthase (IG3PS_1), EC 2.4.2.-, 4.1.3.-, 4.3.2.
   L-Glutamine + 5-[(5-phospho-1-deoxyribulos-1-ylamino)methylideneamino]-1-(5-phosphoribosyl)imidazole-4-carboxamide -> 5-Amino-1-(5-Phospho-D-ribosyl)imidazole-4-carboxamide + D-erythro-1-(Imidazol-4-yl)glycerol 3-phosphate + L-Glutamate + 2 H+  (cytosol)
   Genes: WP_061465563.1

17. Imidazoleglycerol phosphate dehydratase (IGPDH_1), EC 4.2.1.19
   D-erythro-1-(Imidazol-4-yl)glycerol 3-phosphate + H+ -> H2O + 3-(Imidazol-4-yl)-2-oxopropyl phosphate  (cytosol)
   Genes: WP_061465566.1

18. Imidazolonepropionase (IZPN_1), EC 3.5.2, 3.5.2.7
   H2O + 4-Imidazolone-5-propanoate -> N-Formimidoyl-L-glutamate  (cytosol)
   Genes: WP_061462848.1

19. Methylmalonate semialdehyde dehydrogenase  acylating (MMSDHir)
   CoA + NAD+ + S Methylmalonate semialdehyde -> CO2 + NADH + Propanoyl-CoA  (cytosol)
   Genes: WP_061463695.1

20. Phosphoribosyl AMP cyclohydrolase (PRAMPC_1), EC 3.5.4.19
   H+ + H2O + 1-(5-Phosphoribosyl)-AMP -> 1-(5-Phosphoribosyl)-5-[(5-phosphoribosylamino)methylideneamino]imidazole-4-carboxamide  (cytosol)
   Genes: WP_061465562.1

21. O succinylhomoserine lyase  methanethiol (SHSL3), EC 4.2.99.9
   O-Succinyl-L-homoserine + Methanethiol -> H+ + L-Methionine + Succinate  (cytosol)
   Genes: WP_061461982.1

22. L methionine R oxide  H2O2 (METSR_R2)
   Hydrogen peroxide + L-Methionine -> H2O + L methionine R oxide  (cytosol)
   Genes: WP_061463609.1

23. L methionine R oxide reductase  trdrd (METSR_R1)
   Reduced thioredoxin + L methionine R oxide -> H2O + L-Methionine + Oxidized thioredoxin  (cytosol)
   Genes: WP_061463609.1

24. L methionine S oxide reductase  H2O2 (METSR_S2)
   Hydrogen peroxide + L-Methionine -> H2O + L Methionine S oxide  (cytosol)
   Genes: WP_061463610.1

25. L methionine S oxide reductase  trdrd (METSR_S1), EC 1.8.4.13, 1.8.4.14
   Reduced thioredoxin + L Methionine S oxide -> H2O + L-Methionine + Oxidized thioredoxin  (cytosol)
   Genes: WP_061463610.1

26. Tryptophanase  L cysteine (TRPAS1), EC 4.4.1.1, 4.4.1.28, 4.4.1.8
   L-Cysteine + H2O -> H+ + Hydrogen sulfide + Ammonium + Pyruvate  (cytosol)
   Genes: WP_061464140.1

27. 2 keto 4 methylthiobutyrate transamination (UNK5)
   L-Aspartate + 2-keto-4-methylthiobutyrate -> L-Methionine + Oxaloacetate  (cytosol)
   Genes: WP_061463580.1

Genes: WP_061462513.1, WP_061462258.1, WP_061462257.1, WP_061462239.1, WP_061463155.1, WP_081109010.1, WP_061463579.1, WP_081108836.1, WP_061463578.1, WP_061463871.1, WP_061465565.1, WP_061465563.1, WP_061465566.1, WP_061463985.1, WP_061462848.1, WP_061463609.1, WP_061463610.1, WP_061463695.1, WP_061465999.1, WP_061464523.1, WP_061462076.1, WP_061465562.1, WP_061461982.1, WP_061464140.1, WP_061463580.1